Phyllobacterium_sp_MAG_01_testmultiplegenomes (TheMEMOLab/SalmonMicrobialGenomeAtlas_SMGA): Arginine and proline metabolism
Organism: an organism or community that the file does not name
17 reactions and 31 genes.
The model file names no subsystems; reactions are grouped by the subsystem or pathway that their identifiers have in BiGG, VMH, KEGG or MetaCyc, so a group may be only a fragment of its pathway.

- H2O + Agmatine => Putrescine + Urea in the cytosol. Agmatine amidinohydrolase (EC 3.5.3.11), encoded by Phyllobacterium_sp._MAG_01__testmultiplegenomes.RAST.CDS.445.
- NAD+ + L-Proline <=> 2 H+ + NADH + 1-Pyrroline-5-carboxylate in the cytosol. L Proline NAD plus 5 oxidoreductase (EC 1.5.1.2), encoded by Phyllobacterium_sp._MAG_01__testmultiplegenomes.RAST.CDS.1507.
- NADP+ + L-Proline <=> 2 H+ + NADPH + 1-Pyrroline-5-carboxylate in the cytosol. L Proline NADP plus 5 oxidoreductase (EC 1.5.1.2), encoded by Phyllobacterium_sp._MAG_01__testmultiplegenomes.RAST.CDS.1507.
- H2O + NADP+ + 4-Aminobutanal => 2 H+ + NADPH + 4-Aminobutanoate in the cytosol. 4 Aminobutyraldehyde NAD plus oxidoreductase (EC 1.2.1.3), encoded by Phyllobacterium_sp._MAG_01__testmultiplegenomes.RAST.CDS.1128 or Phyllobacterium_sp._MAG_01__testmultiplegenomes.RAST.CDS.3244 or Phyllobacterium_sp._MAG_01__testmultiplegenomes.RAST.CDS.1501 or Phyllobacterium_sp._MAG_01__testmultiplegenomes.RAST.CDS.1675 or Phyllobacterium_sp._MAG_01__testmultiplegenomes.RAST.CDS.1041 or Phyllobacterium_sp._MAG_01__testmultiplegenomes.RAST.CDS.1837 or Phyllobacterium_sp._MAG_01__testmultiplegenomes.RAST.CDS.3725.
- Ammonium + 2 5 Dioxopentanoate => H2O + H+ + 1p4h2cbxl in the cytosol. 1 Pyrroline 4 hydroxy 2 carboxylate aminohydrolase decyclizing (EC 3.5.4.22), encoded by Phyllobacterium_sp._MAG_01__testmultiplegenomes.RAST.CDS.127.
- 2-Oxoglutarate + N2-Acetyl-L-ornithine <=> L-Glutamate + N-Acetyl-L-glutamate 5-semialdehyde in the cytosol. N2 Acetyl L ornithine 2 oxoglutarate aminotransferase (EC 2.6.1.11), encoded by Phyllobacterium_sp._MAG_01__testmultiplegenomes.RAST.CDS.713.
- L-Glutamate + Acetyl-CoA => H+ + CoA + N-Acetyl-L-glutamate in the cytosol. acetyl CoA L glutamate N acetyltransferase (EC 2.3.1.1), encoded by Phyllobacterium_sp._MAG_01__testmultiplegenomes.RAST.CDS.4202 or (Phyllobacterium_sp._MAG_01__testmultiplegenomes.RAST.CDS.1036 or Phyllobacterium_sp._MAG_01__testmultiplegenomes.RAST.CDS.3461 or Phyllobacterium_sp._MAG_01__testmultiplegenomes.RAST.CDS.3532 or Phyllobacterium_sp._MAG_01__testmultiplegenomes.RAST.CDS.1282 or Phyllobacterium_sp._MAG_01__testmultiplegenomes.RAST.CDS.4203 or Phyllobacterium_sp._MAG_01__testmultiplegenomes.RAST.CDS.2525).
- L-Glutamate + N2-Acetyl-L-ornithine <=> N-Acetyl-L-glutamate + Ornithine in the cytosol. N2 Acetyl L ornithine L glutamate N acetyltransferase (EC 2.3.1.35), encoded by Phyllobacterium_sp._MAG_01__testmultiplegenomes.RAST.CDS.4202.
- ATP + N-Acetyl-L-glutamate <=> ADP + N-Acetyl-L-glutamyl 5-phosphate in the cytosol. ATP N acetyl L glutamate 5 phosphotransferase (EC 2.7.2.8), encoded by Phyllobacterium_sp._MAG_01__testmultiplegenomes.RAST.CDS.3578.
- H+ + NADPH + N-Acetyl-L-glutamyl 5-phosphate => Phosphate + NADP+ + N-Acetyl-L-glutamate 5-semialdehyde in the cytosol. N acetyl L glutamate 5 semialdehyde NADP plus 5 oxidoreductase phosphrylating (EC 1.2.1.38), encoded by Phyllobacterium_sp._MAG_01__testmultiplegenomes.RAST.CDS.446.
- 2-Oxoglutarate + Ornithine <=> L-Glutamate + L-Glutamate 5-semialdehyde in the cytosol. L Ornithine 2 oxo acid aminotransferase (EC 2.6.1.13), encoded by Phyllobacterium_sp._MAG_01__testmultiplegenomes.RAST.CDS.2695.
- L-Glutamate 5-semialdehyde => H2O + H+ + 1-Pyrroline-5-carboxylate in the cytosol. R03314, encoded by unknown gene.
- Carbamoyl phosphate + Ornithine => Phosphate + H+ + L-Citrulline in the cytosol. Carbamoyl phosphate L ornithine carbamoyltransferase (EC 2.1.3.3), encoded by Phyllobacterium_sp._MAG_01__testmultiplegenomes.RAST.CDS.712.
- H2O + NAD+ + 4-Aminobutanal => 2 H+ + NADH + 4-Aminobutanoate in the cytosol. 4 aminobutanal NAD plus 1 oxidoreductase (EC 1.2.1.-, 1.2.1.19, 1.2.1.3), encoded by (Phyllobacterium_sp._MAG_01__testmultiplegenomes.RAST.CDS.1128 or Phyllobacterium_sp._MAG_01__testmultiplegenomes.RAST.CDS.1501 or Phyllobacterium_sp._MAG_01__testmultiplegenomes.RAST.CDS.3244 or Phyllobacterium_sp._MAG_01__testmultiplegenomes.RAST.CDS.1675 or Phyllobacterium_sp._MAG_01__testmultiplegenomes.RAST.CDS.1041 or Phyllobacterium_sp._MAG_01__testmultiplegenomes.RAST.CDS.1837 or Phyllobacterium_sp._MAG_01__testmultiplegenomes.RAST.CDS.3725) or Phyllobacterium_sp._MAG_01__testmultiplegenomes.RAST.CDS.4100.
- H2O + H+ + Creatinine <=> Ammonium + methhydntn in the cytosol. Creatinine iminohydrolase (EC 3.5.4.1, 3.5.4.21), encoded by Phyllobacterium_sp._MAG_01__testmultiplegenomes.RAST.CDS.4118 or Phyllobacterium_sp._MAG_01__testmultiplegenomes.RAST.CDS.3043 or Phyllobacterium_sp._MAG_01__testmultiplegenomes.RAST.CDS.3004.
- H2O + 4 Guanidinobutanamide => Ammonium + 4gubut in the cytosol. 4 Guanidinobutanamide amidohydrolase (EC 3.5.1.4), encoded by Phyllobacterium_sp._MAG_01__testmultiplegenomes.RAST.CDS.756 or Phyllobacterium_sp._MAG_01__testmultiplegenomes.RAST.CDS.4209 or Phyllobacterium_sp._MAG_01__testmultiplegenomes.RAST.CDS.356.
- Trans 4 Hydroxy L proline <=> 4hpro_D in the cytosol. trans 4 Hydroxy L proline 2 epimerase (EC 5.1.1.8), encoded by Phyllobacterium_sp._MAG_01__testmultiplegenomes.RAST.CDS.3368 or Phyllobacterium_sp._MAG_01__testmultiplegenomes.RAST.CDS.162.

Genes: Phyllobacterium_sp._MAG_01__testmultiplegenomes.RAST.CDS.4202, Phyllobacterium_sp._MAG_01__testmultiplegenomes.RAST.CDS.1036, Phyllobacterium_sp._MAG_01__testmultiplegenomes.RAST.CDS.3461, Phyllobacterium_sp._MAG_01__testmultiplegenomes.RAST.CDS.3532, Phyllobacterium_sp._MAG_01__testmultiplegenomes.RAST.CDS.1282, Phyllobacterium_sp._MAG_01__testmultiplegenomes.RAST.CDS.4203, Phyllobacterium_sp._MAG_01__testmultiplegenomes.RAST.CDS.2525, Phyllobacterium_sp._MAG_01__testmultiplegenomes.RAST.CDS.2695, Phyllobacterium_sp._MAG_01__testmultiplegenomes.RAST.CDS.445, Phyllobacterium_sp._MAG_01__testmultiplegenomes.RAST.CDS.1507, Phyllobacterium_sp._MAG_01__testmultiplegenomes.RAST.CDS.712, Phyllobacterium_sp._MAG_01__testmultiplegenomes.RAST.CDS.1128, Phyllobacterium_sp._MAG_01__testmultiplegenomes.RAST.CDS.3244, Phyllobacterium_sp._MAG_01__testmultiplegenomes.RAST.CDS.1501, Phyllobacterium_sp._MAG_01__testmultiplegenomes.RAST.CDS.1675, Phyllobacterium_sp._MAG_01__testmultiplegenomes.RAST.CDS.1041, Phyllobacterium_sp._MAG_01__testmultiplegenomes.RAST.CDS.1837, Phyllobacterium_sp._MAG_01__testmultiplegenomes.RAST.CDS.3725, Phyllobacterium_sp._MAG_01__testmultiplegenomes.RAST.CDS.127, Phyllobacterium_sp._MAG_01__testmultiplegenomes.RAST.CDS.713, Phyllobacterium_sp._MAG_01__testmultiplegenomes.RAST.CDS.4100, Phyllobacterium_sp._MAG_01__testmultiplegenomes.RAST.CDS.3578, Phyllobacterium_sp._MAG_01__testmultiplegenomes.RAST.CDS.4118, Phyllobacterium_sp._MAG_01__testmultiplegenomes.RAST.CDS.3043, Phyllobacterium_sp._MAG_01__testmultiplegenomes.RAST.CDS.3004, Phyllobacterium_sp._MAG_01__testmultiplegenomes.RAST.CDS.756, Phyllobacterium_sp._MAG_01__testmultiplegenomes.RAST.CDS.4209, Phyllobacterium_sp._MAG_01__testmultiplegenomes.RAST.CDS.356, Phyllobacterium_sp._MAG_01__testmultiplegenomes.RAST.CDS.3368, Phyllobacterium_sp._MAG_01__testmultiplegenomes.RAST.CDS.162, Phyllobacterium_sp._MAG_01__testmultiplegenomes.RAST.CDS.446